A KEGG organism pathway
Organism: Brevundimonas sp. MF30-B (Prokaryotes > Bacteria > Alphaproteobacteria > Brevundimonas)
The steps and any description are KEGG's general ones. This genome's genes are matched to them by orthology.
Only part of this genome's gene assignments is listed here.

Reactions:
  Malonyl-CoA + Acyl-carrier protein => Malonyl-[acyl-carrier protein]. Malonyl-CoA + Acyl-carrier protein <=> CoA + Malonyl-[acyl-carrier protein] (R01626, EC 2.3.1.39). Catalysed by [acyl-carrier-protein] S-malonyltransferase: fabD (E4M01_12315).
  Apo-[acyl-carrier protein] => Acyl-carrier protein. CoA + Apo-[acyl-carrier protein] <=> Adenosine 3',5'-bisphosphate + Acyl-carrier protein (R01625, EC 2.7.8.7). Catalysed by holo-[acyl-carrier protein] synthase: E4M01_06905.

Name of this pathway: Mycolic acid biosynthesis - Brevundimonas sp. MF30-B
KEGG pathway brf00074
Class: Metabolism > Lipid metabolism

Mycolic acids are alpha-alkyl, beta-hydroxy long-chain fatty acids, which are essential components of the cell walls of mycobacteria and related bacteria such as Nocardia and Rhodococcus. The structures of mycolic acids are composed of a meromycolic chain and an alpha-branch. Functional groups and carbon chain lengths vary depending on the genus, species and strain levels of bacteria. Corynebacteria also synthesize mycolic acids, called corynomycolic acids, which are shorter and less modified than mycobacterial mycolic acids. In mycobacteria, the biosynthetic pathway starts with de novo synthesis and elongation of fatty acids by FAS I and FAS II, respectively. FAS II products undergo further elongation, desaturation and modification to produce meromycolic acids, while carboxylation of very-long-chain acyl-CoA further elongated by FAS I yields carboxyacyl-CoA (alpha-branch). Mycolic beta-ketoester formed by condensation of the activated meromycolic chain and the carboxylated acyl chain, upon reduction, leads to the mature mycolate, TMM (trehalose monomycolate). Mycolyltransferase (Ag85) then catalyzes the transfer of a mycolate from TMM to the cell wall arabinogalactan and to other TMMs to form mAGP and TDM (trehalose dimycolate), respectively.
